Amino acid metabolism: Valine, Leucine and Isoleucine biosynthesis in Synechococcus elongatus PCC 7942 = FACHB-805
Subsystem of synechococcus_standard (Robaina/cgem_galapagos), a genome-scale metabolic model of Synechococcus elongatus PCC 7942 = FACHB-805. It holds 3 reactions and 1 gene.
The model file names no subsystems; reactions are grouped by the subsystem or pathway that their identifiers have in BiGG, VMH, KEGG or MetaCyc, so a group may be only a fragment of its pathway.

reaction | equation | compartment | EC | gene rule | PMID
Acetolactate synthase (step 2) | 2-(alpha-Hydroxyethyl)thiamine diphosphate + Pyruvate → 2-Acetolactate + Thiamin diphosphate | cytosol | - | None and None | -
D-erythro-3-methylmalate: NAD oxidoreductase | NAD+ + D-erythro-3-Methylmalate → 2-Oxobutanoate + CO2 + NADH | cytosol | - | None | -
2-aceto-2-hydroxybutanoate synthase (step 2) | 2-(alpha-Hydroxyethyl)thiamine diphosphate + 2-Oxobutanoate → (S)-2-Aceto-2-hydroxybutanoate + Thiamin diphosphate | cytosol | - | None and None | -